L-ascorbate biosynthesis VI (engineered pathway) in an organism or community that the file does not name
Subsystem of output (mishakula-group/BioEMMA_article), a genome-scale metabolic model of an organism or community that the file does not name. It holds 14 reactions and 3 genes.

1. L-Arabinono-1,5-lactone lactonohydrolase, EC 3.1.1.17
   H2O + L-Arabinono-1,5-lactone -> H+ + L-Arabinonate  (cytosol)

2. L-Gulono-1,4-lactone lactonohydrolase, EC 3.1.1.17
   H2O + L-Gulonolactone <-> H+ + Gulonate  (cytosol)

3. epsilon-Caprolactone lactonohydrolase, EC 3.1.1.17
   H2O + 2-Oxepanone -> H+ + 6-Hydroxyhexanoate  (cytosol)

4. L-Dehydroascorbate lactonohydrolase, EC 3.1.1.17
   H2O + Dehydroascorbate -> 2,3-Dioxo-L-gulonate  (cytosol)

5. 2-dehydro-D-gluconate:NADP+ 2-oxidoreductase, EC 1.1.1.274
   NADP + 2-Dehydro-D-gluconate <-> H+ + NADPH + 2,5-diketo-D-gluconate  (cytosol)
   Genes: BJKHBEAE_03506

6. 2-dehydro-L-idonate:NADP+ 5-oxidoreductase, EC 1.1.1.274
   H+ + NADPH + 2,5-diketo-D-gluconate <-> NADP + 2-Dehydro-L-gulonate  (cytosol)
   Genes: BJKHBEAE_03506

7. 2-dehydro-L-idonate:NADP+ 5-oxidoreductase, EC 1.1.1.346
   NADP + L-Sorbosonate <-> H+ + NADPH + 2,5-diketo-D-gluconate  (cytosol)
   Genes: BJKHBEAE_03506 or BJKHBEAE_03808

8. 2-dehydro-D-gluconate:NADP+ 2-oxidoreductase, EC 1.1.1.274
   NADP + 2-Keto-D-gluconic acid <-> H+ + NADPH + 2,5-diketo-D-gluconate  (cytosol)
   Genes: BJKHBEAE_03506

9. 2-dehydro-L-idonate:NADP+ 5-oxidoreductase, EC 1.1.1.274
   NADP + 2-Dehydro-D-galactonate <-> H+ + NADPH + 2,5-diketo-D-gluconate  (cytosol)
   Genes: BJKHBEAE_03506

10. D-glucose:ubiquinone oxidoreductase, EC 1.1.5.2
   D-Glucose + Q -> Gluconolactone + QH2  (cytosol)
   Genes: BJKHBEAE_01615

11. D-Glucono-1,5-lactone lactonohydrolase, EC 3.1.1.17
   H2O + Gluconolactone -> H+ + GLCN  (cytosol)

12. gluconolactonase, EC 3.1.1.17
   H2O [cytosol] + Gluconolactone [cytosol] -> GLCN [cytosol] + H+ [extracellular space]

13. D-glucose:ubiquinone oxidoreductase, EC 1.1.5.2
   beta-D-Glucose + Q -> Gluconolactone + QH2  (cytosol)
   Genes: BJKHBEAE_01615

14. D-glucose:ubiquinone oxidoreductase, EC 1.1.5.2
   Q + ALPHA-D-GLUCOSE -> Gluconolactone + QH2  (cytosol)
   Genes: BJKHBEAE_01615

Genes: BJKHBEAE_03506, BJKHBEAE_01615, BJKHBEAE_03808